RA9 (SystemsBioinformatics/pub-data): genome-scale metabolic model of Pseudomonas putida KT2440 (continued)
- phenolphthiocerol biosynthesis: 2, 1
- tetrahydrofolate salvage from 5,10-methenyltetrahydrofolate: 2, 3
- ammonia assimilation cycle I: 2, 2
- nitrate reduction II (assimilatory): 2, 2
- L-alanine degradation II (to D-lactate): 2, 4
- UDP-N-acetyl-alpha-D-quinovosamine biosynthesis: 2, 2
- pentose phosphate pathway (oxidative branch) I: 2, 4
- nicotinate degradation II: 2, 2
- alginate biosynthesis I (algal): 2, 2
- theophylline degradation: 2, 1
- fatty acid biosynthesis initiation III: 2, 2
- L-lysine degradation X: 2, 2
- pyrroloquinoline quinone biosynthesis: 2, 2
- phenylethylamine degradation II: 2, 5
- L-phenylalanine degradation IV (mammalian, via side chain): 2, 3
- D-cycloserine biosynthesis: 2, 3
- mycolate biosynthesis: 2, 2
- 6-hydroxymethyl-dihydropterin diphosphate biosynthesis II (Methanocaldococcus): 2, 2
- uracil degradation I (reductive): 2, 3
- 4-aminobutanoate degradation V: 2, 3
- succinate fermentation to butanoate: 2, 2
- putrescine biosynthesis I: 2, 3
- putrescine biosynthesis IV: 2, 3
- L-arginine degradation III (arginine decarboxylase/agmatinase pathway): 2, 3
- 3,3'-thiodipropanoate degradation: 2, 2
- formaldehyde oxidation II (glutathione-dependent): 2, 2
- methanol oxidation to carbon dioxide: 2, 4
- biotin biosynthesis from 8-amino-7-oxononanoate I: 2, 2
- CMP-legionaminate biosynthesis I: 2, 2
- 4-aminobutanoate degradation II: 2, 4
- cardiolipin biosynthesis II: 2, 2
- phosphatidylglycerol biosynthesis I (plastidic): 2, 2
- phosphatidylglycerol biosynthesis II (non-plastidic): 2, 2
- L-threonine degradation V: 2, 2
- adenosine nucleotides degradation I: 2, 2
- superpathway of (Kdo)2-lipid A biosynthesis: 2, 2
- methylthiopropanoate degradation I (cleavage): 2, 7
- dTDP-D-ravidosamine and dTDP-4-acetyl-D-ravidosamine biosynthesis: 2, 2
- dTDP-beta-L-digitoxose biosynthesis: 2, 2
- dTDP-D-forosamine biosynthesis: 2, 2
- dTDP-D-olivose, dTDP-D-oliose and dTDP-D-mycarose biosynthesis: 2, 2
- dTDP-L-olivose biosynthesis: 2, 2
- dTDP-L-megosamine biosynthesis: 2, 2
- dTDP-beta-L-4-epi-vancosamine biosynthesis: 2, 2
- dTDP-N-acetylthomosamine biosynthesis: 2, 2
- dTDP-D-desosamine biosynthesis: 2, 2
- dTDP-L-mycarose biosynthesis: 2, 2
- dTDP-6-deoxy-alpha-D-allose biosynthesis: 2, 2
- dTDP-alpha-D-mycaminose biosynthesis: 2, 2
- dTDP-3-acetamido-3,6-dideoxy-alpha-D-glucose biosynthesis: 2, 2
- dTDP-N-acetylviosamine biosynthesis: 2, 2
- dTDP-D-beta-fucofuranose biosynthesis: 2, 2
- dTDP-L-rhamnose biosynthesis II: 2, 2
- dTDP-3-acetamido-alpha-D-fucose biosynthesis: 2, 2
- iso-bile acids biosynthesis II: 2, 1
- guanosine nucleotides degradation III: 2, 2
- guanosine nucleotides degradation II: 2, 2
- vanillin and vanillate degradation II: 2, 5
- 3-dehydroquinate biosynthesis I: 2, 3
- methylglyoxal degradation I: 2, 4
- urea degradation I: 2, 1
- nicotinate degradation III: 2, 2
- glutathione biosynthesis: 2, 2
- dibenzothiophene desulfurization: 2, 4
- 3-(4-sulfophenyl)butanoate degradation: 2, 2
- curcumin degradation: 2, 2
- L-lactaldehyde degradation (aerobic): 2, 2
- Entner-Doudoroff pathway I: 2, 2
- tetrapyrrole biosynthesis II (from glycine): 2, 3
- 1,2-propanediol biosynthesis from lactate (engineered): 2, 1
- L-serine degradation: 1, 4
- L-ascorbate biosynthesis IV: 1, 2
- roseoflavin biosynthesis: 1, 1
- phytol degradation: 1, 1
- manganese oxidation I: 1, 2
- 4-nitrophenol degradation II: 1, 2
- 2,4,5-trichlorophenoxyacetate degradation: 1, 2
- mevalonate degradation: 1, 2
- L-glutamate degradation II: 1, 1
- S-adenosyl-L-methionine cycle I: 1, 1
- L-arginine degradation XII: 1, 1
- L-arginine degradation X (arginine monooxygenase pathway): 1, 1
- phosphatidate metabolism, as a signaling molecule: 1, 1
- diphenyl ethers degradation: 1, 1
- rhizobactin 1021 biosynthesis: 1, 2
- D-arginine degradation: 1, 1
- octaprenyl diphosphate biosynthesis: 1, 1
- L-alanine biosynthesis I: 1, 2
- glucosinolate biosynthesis from phenylalanine: 1, 1
- oleandomycin activation/inactivation: 1, 4
- D-galacturonate degradation III: 1, 1
- adenine and adenosine salvage I: 1, 1
- adenine salvage: 1, 1
- adenine and adenosine salvage II: 1, 1
- poly(ribitol phosphate) wall teichoic acid biosynthesis I (B. subtilis): 1, 1
- poly(ribitol phosphate) wall teichoic acid biosynthesis II (S. aureus): 1, 1
- UDP-N-acetyl-alpha-D-mannosaminouronate biosynthesis: 1, 1
- pyrimidine nucleobases salvage I: 1, 1
- sulfolactate degradation II: 1, 1
- sulfoacetaldehyde degradation I: 1, 1
- mevalonate pathway III (archaea): 1, 3
- mevalonate pathway I: 1, 3
- isoprene biosynthesis II (engineered): 1, 3
- isopropanol biosynthesis (engineered): 1, 3
- polyhydroxybutanoate biosynthesis: 1, 3
- pyruvate fermentation to acetone: 1, 3
- mevalonate pathway II (archaea): 1, 3
- acetoacetate degradation (to acetyl CoA): 1, 3
- NADH repair: 1, 1
- L-asparagine biosynthesis III (tRNA-dependent): 1, 3
- hypoglycin biosynthesis: 1, 2
- anditomin biosynthesis: 1, 1
- rosamicin biosynthesis: 1, 1
- tylosin biosynthesis: 1, 1
- acetate conversion to acetyl-CoA: 1, 3
- fatty acid alpha-oxidation III: 1, 1
- hypotaurine degradation: 1, 3
- muropeptide degradation: 1, 1
- arsenite oxidation I (respiratory): 1, 3
- D-lactate to cytochrome bo oxidase electron transfer: 1, 3
- pyruvate to cytochrome bo oxidase electron transfer: 1, 3
- nitrate reduction X (dissimilatory, periplasmic): 1, 1
- thiosulfate oxidation I (to tetrathionate): 1, 1
- nitrate reduction VIIIb (dissimilatory): 1, 1
- formate to nitrite electron transfer: 1, 3
- formate to trimethylamine N-oxide electron transfer: 1, 3
- formate to dimethyl sulfoxide electron transfer: 1, 3
- nitrate reduction III (dissimilatory): 1, 3
- NADH to trimethylamine N-oxide electron transfer: 1, 13
- NADH to dimethyl sulfoxide electron transfer: 1, 13
- nitrate reduction VIII (dissimilatory): 1, 13
- NADH to fumarate electron transfer: 1, 13
- pyruvate to cytochrome bd oxidase electron transfer: 1, 2
- L-arginine degradation V (arginine deiminase pathway): 1, 1
- petrobactin biosynthesis: 1, 1
- aminopropanol phosphate biosynthesis I: 1, 1
- adenosine nucleotides degradation III: 1, 1
- L-alanine biosynthesis III: 1, 2
- p-cymene degradation to p-cumate: 1, 1
- aromatic biogenic amine degradation (bacteria): 1, 1
- dopamine degradation: 1, 1
- gamma-hexachlorocyclohexane degradation: 1, 1
- atromentin biosynthesis: 1, 2
- L-tyrosine degradation IV (to 4-methylphenol): 1, 2
- L-tyrosine degradation III: 1, 2
- (S)-reticuline biosynthesis I: 1, 2
- 4-hydroxyphenylpyruvate biosynthesis: 1, 2
- rosmarinic acid biosynthesis I: 1, 2
- L-tyrosine degradation II: 1, 2
- sucrose degradation V (sucrose alpha-glucosidase): 1, 1
- allantoin degradation IV (anaerobic): 1, 1
- L-cysteine biosynthesis III (from L-homocysteine): 1, 1
- dimethyl sulfide degradation I: 1, 3
- cyanate degradation: 1, 1
- superpathway of dimethylsulfoniopropanoate degradation: 1, 1
- dimethylsulfoniopropanoate degradation I (cleavage): 1, 1
- L-pipecolate biosynthesis: 1, 1
- pyruvate fermentation to acetate VIII: 1, 1
- drosopterin and aurodrosopterin biosynthesis: 1, 2
- tetrahydrobiopterin biosynthesis III: 1, 2
- tetrahydrobiopterin biosynthesis II: 1, 2
- tetrahydrobiopterin biosynthesis I: 1, 2
- octopine degradation: 1, 1
- indole-3-acetate activation I: 1, 1
- pyrimidine nucleobases salvage II: 1, 1
- L-methionine degradation II: 1, 1
- 2-O-alpha-mannosyl-D-glycerate degradation: 1, 2
- UDP-N-acetyl-D-galactosamine biosynthesis I: 1, 1
- L-phenylalanine degradation III: 1, 2
- L-threonine degradation III (to methylglyoxal): 1, 2
- aminopropanol phosphate biosynthesis II: 1, 2
- L-threonine degradation II: 1, 2
- trehalose biosynthesis V: 1, 1
- 2-chloroacrylate degradation I: 1, 3
- L-homocysteine biosynthesis: 1, 1
- pyruvate fermentation to acetate VI: 1, 2
- jadomycin biosynthesis: 1, 1
- fatty acid alpha-oxidation I: 1, 1
- anthranilate degradation II (aerobic): 1, 4
- limonene degradation III (to perillate): 1, 22
- plastoquinol-9 biosynthesis I: 1, 1
- vitamin E biosynthesis (tocopherols): 1, 1
- 2'-deoxymugineic acid phytosiderophore biosynthesis: 1, 1
- S-adenosyl-L-methionine biosynthesis: 1, 1
- ethylene biosynthesis I (plants): 1, 1
- L-glutamate biosynthesis III: 1, 3
- L-aspartate degradation II: 1, 1
- menaquinol-8 biosynthesis: 1, 1
- purine ribonucleosides degradation: 1, 1
- adenine and adenosine salvage III: 1, 1
- adenine and adenosine salvage V: 1, 1
- superpathway of glycolysis, pyruvate dehydrogenase, TCA, and glyoxylate bypass: 1, 2
- butanol and isobutanol biosynthesis (engineered): 1, 1
- superpathway of phospholipid biosynthesis II (plants): 1, 1
- phosphatidylethanolamine biosynthesis I: 1, 1
- L-isoleucine biosynthesis V: 1, 3
- L-glutamine degradation II: 1, 3
- L-glutamate biosynthesis I: 1, 3
- methanol oxidation to formaldehyde IV: 1, 3
- thiosulfate disproportionation IV (rhodanese): 1, 2
- 3-hydroxy-L-homotyrosine biosynthesis: 1, 1
- plastoquinol-9 biosynthesis II: 1, 1
- gallate biosynthesis: 1, 3
- secologanin and strictosidine biosynthesis: 1, 1
- camptothecin biosynthesis: 1, 1
- beta-carboline biosynthesis: 1, 1
- hydroxycinnamic acid serotonin amides biosynthesis: 1, 1
- L-tryptophan degradation VI (via tryptamine): 1, 1
- guanosine deoxyribonucleotides de novo biosynthesis I: 1, 1
- guanosine deoxyribonucleotides de novo biosynthesis II: 1, 1
- creatinine degradation II: 1, 3
- folate polyglutamylation: 1, 2
- glycine biosynthesis I: 1, 2
- hentriaconta-3,6,9,12,15,19,22,25,28-nonaene biosynthesis: 1, 1
- D-galactose degradation I (Leloir pathway): 1, 2
- D-galactose degradation V (Leloir pathway): 1, 2
- glycogen degradation II: 1, 2
- streptomycin biosynthesis: 1, 2
- starch degradation III: 1, 2
- starch degradation V: 1, 2
- glycogen biosynthesis I (from ADP-D-Glucose): 1, 2
- L-phenylalanine degradation I (aerobic): 1, 1
- L-tyrosine biosynthesis IV: 1, 1
- sorbitol biosynthesis I: 1, 2
- sucrose biosynthesis III: 1, 2
- chitin biosynthesis: 1, 2
- L-proline degradation: 1, 1
- ethylene biosynthesis II (microbes): 1, 1
- Kdo transfer to lipid IVA II: 1, 1
- serotonin degradation: 1, 1
- paspaline biosynthesis: 1, 1
- ophiobolin F biosynthesis: 1, 1
- fusicoccin A biosynthesis: 1, 1
- brassicicene C biosynthesis: 1, 1
- geranylgeranyl diphosphate biosynthesis: 1, 1
- plaunotol biosynthesis: 1, 1
- camalexin biosynthesis: 1, 1
- thiamine salvage II: 1, 1
- thiamine salvage I: 1, 1
- thiamine diphosphate biosynthesis I (E. coli): 1, 1
- thiamine diphosphate biosynthesis II (Bacillus): 1, 1
- urate conversion to allantoin III: 1, 1
- coenzyme B/coenzyme M regeneration: 1, 1
- L-threonine biosynthesis: 1, 2
- acyl-CoA hydrolysis: 1, 1
- juvenile hormone III biosynthesis II: 1, 1
- dimethylsulfoniopropanoate biosynthesis III (algae): 1, 1
- (3R)-linalool biosynthesis: 1, 1
- viridicatumtoxin biosynthesis: 1, 1
- ipsdienol biosynthesis: 1, 1
- linalool biosynthesis I: 1, 1
- (3S)-linalool biosynthesis: 1, 1
- geranyl diphosphate biosynthesis: 1, 1
- mono-trans, poly-cis decaprenyl phosphate biosynthesis: 1, 1
- bisphenol A degradation: 1, 1
- 4-methylphenol degradation to protocatechuate: 1, 1
- 4-chlorobenzoate degradation: 1, 1
- 4-hydroxymandelate degradation: 1, 1
- putrescine degradation IV: 1, 3
- L-cysteine degradation III: 1, 1
- trehalose degradation II (trehalase): 1, 1
- trehalose degradation IV: 1, 1
- trehalose degradation I (low osmolarity): 1, 1
- mannitol biosynthesis: 1, 2
- D-mannose degradation: 1, 2
- mannitol degradation II: 1, 2
- L-1,2-propanediol degradation: 1, 1
- acyl carrier protein metabolism: 1, 1
- glutathione degradation (DUG pathway - yeast): 1, 2
- gamma-glutamyl cycle: 1, 2
- trans-cinnamoyl-CoA biosynthesis: 1, 2
- ammonia assimilation cycle II: 1, 1
- L-glutamine biosynthesis I: 1, 1
- apicidin biosynthesis: 1, 1
- apicidin F biosynthesis: 1, 1
- candicidin biosynthesis: 1, 2
- L-alanine degradation III: 1, 2
- L-alanine biosynthesis II: 1, 2
- stearate biosynthesis II (bacteria and plants): 1, 1
- stearate biosynthesis III (fungi): 1, 1
- palmitoleate biosynthesis II (plants and bacteria): 1, 1
- heme b biosynthesis IV (Gram-positive bacteria): 1, 1
- 3-hydroxyquinaldate biosynthesis: 1, 1
- quinoxaline-2-carboxylate biosynthesis: 1, 1
- superpathway of glycolysis and Entner-Doudoroff: 1, 3
- rhizocticin A and B biosynthesis: 1, 1
- indole-3-acetate biosynthesis III (bacteria): 1, 1
- superpathway of fatty acid biosynthesis initiation (E. coli): 1, 2
- fatty acid biosynthesis initiation II: 1, 2
- acetan biosynthesis: 1, 1
- xanthan biosynthesis: 1, 1
- L-lysine degradation IV: 1, 1
- pyruvate fermentation to (S)-acetoin: 1, 4
- pyruvate fermentation to  (R)-acetoin II: 1, 4
- methyl parathion degradation: 1, 1
- L-arginine degradation VII (arginase 3 pathway): 1, 1
- L-ornithine degradation I (L-proline biosynthesis): 1, 1
- leucine degradation IV: 1, 2
- L-leucine degradation III: 1, 2
- jasmonoyl-L-isoleucine inactivation: 1, 1
- fatty acid alpha-oxidation II: 1, 1
- phosphopantothenate biosynthesis III (archaebacteria): 1, 1
- 4-ethylphenol degradation (anaerobic): 1, 1
- 2-aminoethylphosphonate degradation II: 1, 1
- L-lyxonate degradation: 1, 2
- L-arabinose degradation III: 1, 2
- styrene degradation: 1, 2
- phenylethylamine degradation I: 1, 2
- triclosan resistance: 1, 1
- lipoate biosynthesis and incorporation III (Bacillus): 1, 1
- lipoate biosynthesis and incorporation II: 1, 1
- L-lysine biosynthesis IV: 1, 7
- ethylene glycol biosynthesis (engineered): 1, 1
- trehalose biosynthesis IV: 1, 2
- 6-hydroxymethyl-dihydropterin diphosphate biosynthesis V (Pyrococcus): 1, 1
- acetoin degradation: 1, 1
- sulfate reduction V (dissimilatory, to thiosulfate): 1, 2
- sulfate reduction IV (dissimilatory, to hydrogen sufide)): 1, 2
- sulfate reduction III (assimilatory): 1, 2
- sulfate activation for sulfonation: 1, 2
- sulfite oxidation III: 1, 2
- 8-amino-7-oxononanoate biosynthesis II: 1, 1
- flavonoid biosynthesis: 1, 3
- 6-gingerol analog biosynthesis (engineered): 1, 3
- phenylpropanoid biosynthesis: 1, 3
- coumarins biosynthesis (engineered): 1, 3
- naringenin biosynthesis (engineered): 1, 3
- 4-coumarate degradation (anaerobic): 1, 3
- umbelliferone biosynthesis: 1, 3
- 4-hydroxybenzoate biosynthesis V: 1, 3
- phaselate biosynthesis: 1, 3
- xanthohumol biosynthesis: 1, 3
- phthiocerol biosynthesis: 1, 1
- DIBOA-glucoside biosynthesis: 1, 1
- aliphatic glucosinolate biosynthesis, side chain elongation cycle: 1, 1
- sulfoquinovose degradation I: 1, 1
- spermidine biosynthesis III: 1, 2
- arginine dependent acid resistance: 1, 2
- 3-amino-5-hydroxybenzoate biosynthesis: 1, 1
- [2Fe-2S] iron-sulfur cluster biosynthesis: 1, 3
- D-arabinose degradation III: 1, 2
- xylose degradation III: 1, 2
- heme a biosynthesis: 1, 2
- 3,3'-dithiodipropanoate degradation: 1, 1
- glycolate and glyoxylate degradation III: 1, 3
- 4-hydroxy-2(1H)-quinolone biosynthesis: 1, 3
- 2-heptyl-3-hydroxy-4(1H)-quinolone biosynthesis: 1, 3
- acridone alkaloid biosynthesis: 1, 3
- gondoate biosynthesis (anaerobic): 1, 2
- nopaline degradation: 1, 1
- 4-hydroxyacetophenone degradation: 1, 1
- myo-, chiro- and scyllo-inositol degradation: 1, 1
- stachyose degradation: 1, 1
- meso-butanediol biosynthesis II: 1, 1
- GDP-D-perosamine biosynthesis: 1, 1
- GDP-mycosamine biosynthesis: 1, 1
- GDP-L-colitose biosynthesis: 1, 1
- GDP-D-rhamnose biosynthesis: 1, 1
- GDP-L-fucose biosynthesis I (from GDP-D-mannose): 1, 1
- thioredoxin pathway: 1, 1
- indolmycin biosynthesis: 1, 1
- indole-3-acetate biosynthesis I: 1, 1
- methanol oxidation to formaldehyde II: 1, 2
- glycerol degradation I: 1, 1
- glycine biosynthesis III: 1, 2
- UTP and CTP dephosphorylation I: 1, 1
- UTP and CTP dephosphorylation II: 1, 1
- carbon tetrachloride degradation II: 1, 1
- pyrimidine ribonucleosides salvage II: 1, 1
- L-carnitine degradation III: 1, 1
- chitin derivatives degradation: 1, 1
- UDP-alpha-D-glucuronate biosynthesis (from UDP-glucose): 1, 1
- sulfoacetaldehyde degradation III: 1, 1
- heme degradation II: 1, 1
- phycoerythrobilin biosynthesis I: 1, 1
- phycourobilin biosynthesis: 1, 1
- phycoerythrobilin biosynthesis II: 1, 1
- phycocyanobilin biosynthesis: 1, 1
- phycoviolobilin biosynthesis: 1, 1
- phytochromobilin biosynthesis: 1, 1
- 6-methylpretetramide biosynthesis: 1, 1
- ornithine lipid biosynthesis: 1, 1
- phosalacine biosynthesis: 1, 1
- phosphinothricin tripeptide biosynthesis: 1, 1
- choline-O-sulfate degradation: 1, 1
- pyrimidine deoxyribonucleotides dephosphorylation: 1, 1
- penicillin G and penicillin V biosynthesis: 1, 1
- phenylacetate degradation II (anaerobic): 1, 1
- 4-nitrobenzoate degradation: 1, 1
- ferrichrome biosynthesis: 1, 1
- superpathway of L-aspartate and L-asparagine biosynthesis: 1, 3
- L-asparagine degradation III (mammalian): 1, 3
- L-asparagine degradation I: 1, 3
- inosine 5'-phosphate degradation: 1, 1
- tetrahydromethanopterin biosynthesis: 1, 1
- guanosine nucleotides degradation I: 1, 1
- 2,5-xylenol and 3,5-xylenol degradation: 1, 2
- sulfur oxidation IV (intracellular sulfur): 1, 1
- glyphosate degradation II: 1, 1
- galactitol degradation: 1, 1
- lactose and galactose degradation I: 1, 1
- N-acetyl-D-galactosamine degradation: 1, 1
- D-galactosamine and N-acetyl-D-galactosamine degradation: 1, 1
- (Kdo)2-lipid A biosynthesis I: 1, 1
- ethylbenzene degradation (anaerobic): 1, 1
- choline degradation IV: 1, 3
- glycine betaine biosynthesis III (plants): 1, 3
- glycine betaine biosynthesis II (Gram-positive bacteria): 1, 3
- heme degradation V: 1, 1
- daunorubicin biosynthesis: 1, 1
- aclacinomycin biosynthesis: 1, 1
- glycine biosynthesis II: 1, 2
- taurine degradation IV: 1, 3
- cyanurate degradation: 1, 1
- CDP-4-dehydro-3,6-dideoxy-D-glucose biosynthesis: 1, 2
- adenosine deoxyribonucleotides de novo biosynthesis: 1, 1
- adenosine deoxyribonucleotides de novo biosynthesis II: 1, 1
- ergothioneine biosynthesis I (bacteria): 1, 1
- homoglutathione biosynthesis: 1, 1
- L-ascorbate degradation IV: 1, 2
- L-glutamate biosynthesis IV: 1, 1
- isopropylamine degradation: 1, 1
- biphenyl degradation: 1, 1
- allantoin degradation to glyoxylate III: 1, 1
- allantoin degradation to glyoxylate I: 1, 1
- L-lysine degradation I: 1, 1
- bisucaberin biosynthesis: 1, 1
- desferrioxamine E biosynthesis: 1, 1
- desferrioxamine B biosynthesis: 1, 1
- lupanine biosynthesis: 1, 1
- aminopropylcadaverine biosynthesis: 1, 1
- D-gluconate degradation: 1, 1
- L-idonate degradation: 1, 1
- sorbitol biosynthesis II: 1, 1
- purine deoxyribonucleosides degradation II: 1, 1
- purine deoxyribonucleosides degradation I: 1, 1
- UDP-yelosamine biosynthesis: 1, 1
- UDP-N-acetyl-alpha-D-fucosamine biosynthesis: 1, 1
- UDP-N,N'-diacetylbacillosamine biosynthesis: 1, 1
- 2-acetamido-4-amino-2,4,6-trideoxy-alpha-D-galactosyl-diphospho-ditrans,octacis-undecaprenol biosynthesis: 1, 1
- 2-oxobutanoate degradation I: 1, 1
- (R,R)-butanediol degradation: 1, 1
- (R,R)-butanediol biosynthesis: 1, 1
- glycocholate metabolism (bacteria): 1, 1
- L-cysteine degradation II: 1, 3
- sulfoquinovosyl diacylglycerol biosynthesis: 1, 1
- L-rhamnose degradation II: 1, 1
- methylglyoxal degradation V: 1, 1
- lactate biosynthesis (archaea): 1, 1
- sulfolactate degradation I: 1, 1
- pyrimidine deoxyribonucleosides salvage: 1, 1
- 3,6-anhydro-alpha-L-galactopyranose degradation: 1, 1
- D-galacturonate degradation I: 1, 1
- 4-deoxy-L-threo-hex-4-enopyranuronate degradation: 1, 1
- D-fructuronate degradation: 1, 1
- D-glucosaminate degradation: 1, 1
- tunicamycin biosynthesis: 1, 1
- acetate formation from acetyl-CoA III (succinate): 1, 1
- polyhydroxydecanoate biosynthesis: 1, 1
- propane degradation II: 1, 2
- propane degradation I: 1, 2
- ethanolamine utilization: 1, 2
- cis-zeatin biosynthesis: 1, 1
- fructose degradation: 1, 1
- D-serine metabolism: 1, 2
- vancomycin resistance II: 1, 2
- 4-hydroxyphenylacetate degradation: 1, 2
- dapdiamides biosynthesis: 1, 1
- vancomycin resistance I: 1, 2
- GDP-D-glycero-alpha-D-manno-heptose biosynthesis: 1, 1
- methanofuran biosynthesis: 1, 2
- bacterial bioluminescence: 1, 2
- two-component alkanesulfonate monooxygenase: 1, 2
- methylglyoxal degradation III: 1, 5
- myo-inositol biosynthesis: 1, 1
- beta-alanine biosynthesis IV: 1, 1
- spermine and spermidine degradation III: 1, 1
- spermine and spermidine degradation I: 1, 1
- rutin degradation: 1, 1
- putrescine degradation III: 1, 1
- uracil degradation III: 1, 2
- PRPP biosynthesis I: 1, 2
- autoinducer CAI-1 biosynthesis: 1, 1
- mithramycin biosynthesis: 1, 1
- acetaldehyde biosynthesis I: 1, 1
- pyruvate fermentation to ethanol III: 1, 1
- pyruvate fermentation to ethanol II: 1, 1
- pyruvate fermentation to ethanol I: 1, 1
- ethanol degradation I: 1, 1
- cyclohexanol degradation: 1, 1
- urea degradation II: 1, 3
- PRPP biosynthesis II: 1, 1
- traumatin and (Z)-3-hexen-1-yl acetate biosynthesis: 1, 1
- glutathione-glutaredoxin redox reactions: 1, 1
- CMP-2-keto-3-deoxy-D-glycero-D-galacto-nononate biosynthesis: 1, 1
- allantoin degradation to ureidoglycolate II (ammonia producing): 1, 1
- allantoin degradation to glyoxylate II: 1, 1
- UDP-beta-L-arabinose biosynthesis I (from UDP-alpha-D-xylose): 1, 1
- L-tyrosine biosynthesis II: 1, 1
- salinosporamide A biosynthesis: 1, 1
- L-tyrosine biosynthesis III: 1, 1
- L-phenylalanine biosynthesis II: 1, 1